Path2Models BMID000000141084: Nitrogen metabolism
Organism: Stackebrandtia nassauensis (strain DSM 44728 / NRRL B-16338 / NBRC 102104 / LLR-40K-21)
18 reactions and 36 genes.
The model assigns no subsystems; reactions are grouped by the KEGG pathway of their KEGG reaction, so a group may be only a fragment of its pathway. Arrows are two-way because the pipeline did not curate directions.

- H(+) + L-glutamine zwitterion + ADP + phosphate <-> NH4(+) + ATP + L-glutamate in the intracellular. L-Glutamate:ammonia ligase (ADP-forming) (EC 6.3.1.2), encoded by Snas_4822 or Snas_4896 or Snas_3965 or MetaCyc_GHHC_4856_MONOMER or MetaCyc_GHHC_4930_MONOMER.
- H(+) + 2-oxoglutarate + L-glutamine zwitterion + NADPH <-> NADP(+) + 2 L-glutamate in the intracellular. L-Glutamate:NADP+ oxidoreductase (transaminating) (EC 1.4.1.13), encoded by Snas_3806 or Snas_3807 or Snas_1927 or Snas_4950 or Snas_3049 or MetaCyc_GHHC_3833_MONOMER or MetaCyc_GHHC_2817_MONOMER.
- H(+) + NADH(2-) + 2-oxoglutarate + L-glutamine zwitterion <-> NAD(+) + 2 L-glutamate in the intracellular. L-glutamate:NAD+ oxidoreductase (transaminating) (EC 1.4.1.14), encoded by Snas_3806 or Snas_3807 or Snas_1927 or Snas_4950 or Snas_3049 or MetaCyc_GHHC_3833_MONOMER.
- H2O + NAD(+) + L-glutamate <-> H(+) + NADH(2-) + NH4(+) + 2-oxoglutarate in the intracellular. L-glutamate:NAD+ oxidoreductase (deaminating) (EC 1.4.1.2, 1.4.1.3, 1.4.1.4), encoded by Snas_1927 or Snas_3806 or Snas_3807 or Snas_4950 or MetaCyc_GHHC_1946_MONOMER.
- H2O + NADP(+) + L-glutamate <-> H(+) + NH4(+) + 2-oxoglutarate + NADPH in the intracellular. L-Glutamate:NADP+ oxidoreductase (deaminating) (EC 1.4.1.13, 1.4.1.2, 1.4.1.3, 1.4.1.4), encoded by Snas_1927 or Snas_3806 or Snas_3807 or Snas_4950 or MetaCyc_GHHC_3833_MONOMER or MetaCyc_GHHC_2817_MONOMER.
- 2 H(+) + 2 reduced ferredoxin + 2-oxoglutarate + L-glutamine zwitterion <-> 2 oxidized ferredoxin + 2 L-glutamate in the intracellular. L-glutamate:ferredoxin oxidoreductase (transaminating) (EC 1.4.7.1), encoded by MetaCyc_GHHC_3833_MONOMER or MetaCyc_GHHC_3834_MONOMER.
- nitrite + 2 oxidized ferredoxin + H2O <-> 2 reduced ferredoxin + nitrate in the intracellular. nitrite:ferredoxin oxidoreductase (EC 1.7.7.2), encoded by Snas_2724 or Snas_5210 or Snas_5211 or Snas_5212 or Snas_5213 or MetaCyc_GHHC_5248_MONOMER.
- 7 H(+) + nitrite + 6 reduced ferredoxin <-> NH4(+) + 6 oxidized ferredoxin + 2 H2O in the intracellular. Ammonia:ferredoxin oxidoreductase (EC 1.7.7.1), encoded by Snas_2721 or Snas_2722 or Snas_2723.
- 5 H(+) + 3 NADH(2-) + nitrite <-> NH4(+) + 2 H2O + 3 NAD(+) in the intracellular. NIRBD-RXN.c (EC 1.6.6.-, 1.7.1.4), encoded by Snas_2721 or Snas_2722 or Snas_2723.
- H(+) + NADH(2-) + nitrate <-> nitrite + H2O + NAD(+) in the intracellular. nitrite:NAD+ oxidoreductase (EC 1.17.3.2, 1.7.1.1, 1.7.1.2), encoded by Snas_2724 or Snas_5210 or Snas_5211 or Snas_5212 or Snas_5213 or MetaCyc_GHHC_5248_MONOMER.
- nitrite + H2O + an oxidized electron acceptor <-> nitrate + AH2 in the intracellular. nitrite:acceptor oxidoreductase (EC 1.7.99.4), encoded by Snas_2724 or Snas_5210 or Snas_5211 or Snas_5212 or Snas_5213 or MetaCyc_GHHC_5248_MONOMER or MetaCyc_GHHC_5246_MONOMER or MetaCyc_GHHC_5249_MONOMER.
- H(+) + nitrate + NADPH <-> nitrite + H2O + NADP(+) in the intracellular. nitrite:NADP+ oxidoreductase (EC 1.7.1.1, 1.7.1.2, 1.7.1.3), encoded by Snas_2724 or Snas_5210 or Snas_5211 or Snas_5212 or Snas_5213 or MetaCyc_GHHC_5248_MONOMER.
- 5 H(+) + nitrite + 3 NADPH <-> NH4(+) + 2 H2O + 3 NADP(+) in the intracellular. Nitrite reductase (NAD(P)H) (EC 1.7.1.4), encoded by Snas_2721 or Snas_2722 or Snas_2723 or MetaCyc_GHHC_2746_MONOMER or MetaCyc_GHHC_2747_MONOMER.
- 6 H(+) + nitrite + 6 ferrocytochrome c <-> NH4(+) + 2 H2O + 6 ferricytochrome c in the intracellular. ammonia:ferricytochrome-c oxidoreductase (EC 1.7.2.2), encoded by Snas_2721 or Snas_2722 or Snas_2723.
- 3 H(+) + carbamoyl phosphate(2-) + 2 ADP + phosphate <-> CO(2) + NH4(+) + H2O + 2 ATP in the intracellular. Carbon-dioxide:ammonia ligase (ADP-forming,carbamate-phosphorylating) (EC 6.3.4.16), encoded by MetaCyc_GHHC_3179_MONOMER.
- H(+) + bicarbonate <-> CO(2) + H2O in the intracellular. carbonate hydro-lyase (carbon-dioxide-forming) (EC 1.6.5.4, 4.2.1.1), encoded by Snas_4062 or MetaCyc_GHHC_2367_MONOMER or MetaCyc_GHHC_4090_MONOMER.
- 2 H2O + a nitrile <-> NH4(+) + fatty acid anion in the intracellular. Nitrile aminohydrolase (EC 3.5.5.1, 3.5.5.2, 3.5.5.5, 3.5.5.7), encoded by MetaCyc_GHHC_123_MONOMER or MetaCyc_GHHC_2500_MONOMER or MetaCyc_GHHC_2611_MONOMER or MetaCyc_GHHC_2776_MONOMER.
- formamide + H2O <-> NH4(+) + formate in the intracellular. Formamide amidohydrolase (EC 3.5.1.49), encoded by MetaCyc_GHHC_4954_MONOMER.

Genes: Snas_3806, Snas_3807, Snas_1927, Snas_4950, Snas_3049, MetaCyc_GHHC_3833_MONOMER, MetaCyc_GHHC_2817_MONOMER, MetaCyc_GHHC_1946_MONOMER, Snas_4822, Snas_4896, Snas_3965, MetaCyc_GHHC_4856_MONOMER, MetaCyc_GHHC_4930_MONOMER, Snas_2724, Snas_5210, Snas_5211, Snas_5212, Snas_5213, MetaCyc_GHHC_5248_MONOMER, MetaCyc_GHHC_5246_MONOMER, MetaCyc_GHHC_5249_MONOMER, Snas_2721, Snas_2722, Snas_2723, MetaCyc_GHHC_2746_MONOMER, MetaCyc_GHHC_2747_MONOMER, Snas_4062, MetaCyc_GHHC_2367_MONOMER, MetaCyc_GHHC_4090_MONOMER, MetaCyc_GHHC_3834_MONOMER, MetaCyc_GHHC_3179_MONOMER, MetaCyc_GHHC_123_MONOMER, MetaCyc_GHHC_2500_MONOMER, MetaCyc_GHHC_2611_MONOMER, MetaCyc_GHHC_2776_MONOMER, MetaCyc_GHHC_4954_MONOMER